One subsystem of The Consensus Genome-Scale Metabolic Model of Yeast (cltorrealba/DC_dFBA_Zenteno), a genome-scale metabolic model of Saccharomyces cerevisiae S288C: 472 reactions and 32 genes (part 3 of 4).

- monolysocardiolipin (1-18:0, 2-16:1, 4-18:1) + phosphatidylcholine (1-16:1, 2-18:1) ⇌ 1-acylglycerophosphocholine (16:1) + cardiolipin (1-18:0, 2-16:1, 3-18:1, 4-18:1) in the mitochondrial membrane. MLCL (1-18:0, 2-16:1, 4-18:1):PC (1-16:1, 2-18:1) acyltransferase, mitochondrial membrane (EC 2.3.1.23), encoded by TAZ1. PMID 22345606.
- monolysocardiolipin (1-18:1, 2-16:1, 4-18:1) + phosphatidylcholine (1-16:1, 2-18:1) ⇌ 1-acylglycerophosphocholine (16:1) + cardiolipin (1-18:1, 2-16:1, 3-18:1, 4-18:1) in the mitochondrial membrane. MLCL (1-18:1, 2-16:1, 4-18:1):PC (1-16:1, 2-18:1) acyltransferase, mitochondrial membrane (EC 2.3.1.23), encoded by TAZ1. PMID 22345606.
- monolysocardiolipin (1-16:0, 2-18:1, 4-18:1) + phosphatidylcholine (1-16:1, 2-16:1) ⇌ cardiolipin (1-16:0, 2-18:1, 3-16:1, 4-18:1) + 1-acylglycerophosphocholine (16:1) in the mitochondrial membrane. MLCL (1-16:0, 2-18:1, 4-18:1):PC (1-16:1, 2-16:1) acyltransferase, mitochondrial membrane (EC 2.3.1.23), encoded by TAZ1. PMID 22345606.
- monolysocardiolipin (1-16:0, 2-18:1, 4-18:1) + phosphatidylcholine (1-16:0, 2-16:1) ⇌ cardiolipin (1-16:0, 2-18:1, 3-16:1, 4-18:1) + 1-acylglycerophosphocholine (16:0) in the mitochondrial membrane. MLCL (1-16:0, 2-18:1, 4-18:1):PC (1-16:0, 2-16:1) acyltransferase, mitochondrial membrane (EC 2.3.1.23), encoded by TAZ1. PMID 22345606.
- monolysocardiolipin (1-16:0, 2-18:1, 4-18:1) + phosphatidylcholine (1-18:1, 2-16:1) ⇌ cardiolipin (1-16:0, 2-18:1, 3-16:1, 4-18:1) + 1-acylglycerophosphocholine (18:1) in the mitochondrial membrane. MLCL (1-16:0, 2-18:1, 4-18:1):PC (1-18:1, 2-16:1) acyltransferase, mitochondrial membrane (EC 2.3.1.23), encoded by TAZ1. PMID 22345606.
- monolysocardiolipin (1-16:0, 2-18:1, 4-18:1) + phosphatidylcholine (1-18:1, 2-18:1) ⇌ 1-acylglycerophosphocholine (18:1) + cardiolipin (1-16:0, 2-18:1, 3-18:1, 4-18:1) in the mitochondrial membrane. MLCL (1-16:0, 2-18:1, 4-18:1):PC (1-18:1, 2-18:1) acyltransferase, mitochondrial membrane (EC 2.3.1.23), encoded by TAZ1. PMID 22345606.
- monolysocardiolipin (1-16:1, 2-18:1, 4-18:1) + phosphatidylcholine (1-18:1, 2-18:1) ⇌ 1-acylglycerophosphocholine (18:1) + cardiolipin (1-16:1, 2-18:1, 3-18:1, 4-18:1) in the mitochondrial membrane. MLCL (1-16:1, 2-18:1, 4-18:1):PC (1-18:1, 2-18:1) acyltransferase, mitochondrial membrane (EC 2.3.1.23), encoded by TAZ1. PMID 22345606.
- 1-acylglycerophosphocholine (18:1) + palmitoleoyl-CoA(4-) → phosphatidylcholine (1-18:1, 2-16:1) + CoA in the mitochondrial membrane. lysoPC acyltransferase (1-18:1, 2-16:1), mitochondrial membrane, no gene assigned.
- 1-acylglycerophosphocholine (18:1) + oleoyl-CoA → phosphatidylcholine (1-18:1, 2-18:1) + CoA in the mitochondrial membrane. lysoPC acyltransferase (1-18:1, 2-18:1), mitochondrial membrane, no gene assigned.
- monolysocardiolipin (1-16:1, 2-18:1, 4-18:1) + phosphatidylcholine (1-16:0, 2-18:1) ⇌ 1-acylglycerophosphocholine (16:0) + cardiolipin (1-16:1, 2-18:1, 3-18:1, 4-18:1) in the mitochondrial membrane. MLCL (1-16:1, 2-18:1, 4-18:1):PC (1-16:0, 2-18:1) acyltransferase, mitochondrial membrane (EC 2.3.1.23), encoded by TAZ1. PMID 22345606.
- monolysocardiolipin (1-16:0, 2-18:1, 4-18:1) + phosphatidylcholine (1-16:0, 2-18:1) ⇌ 1-acylglycerophosphocholine (16:0) + cardiolipin (1-16:0, 2-18:1, 3-18:1, 4-18:1) in the mitochondrial membrane. MLCL (1-16:0, 2-18:1, 4-18:1):PC (1-16:0, 2-18:1) acyltransferase, mitochondrial membrane (EC 2.3.1.23), encoded by TAZ1. PMID 22345606.
- 1-acylglycerophosphocholine (16:0) + palmitoleoyl-CoA(4-) → phosphatidylcholine (1-16:0, 2-16:1) + CoA in the mitochondrial membrane. lysoPC acyltransferase (1-16:0, 2-16:1), mitochondrial membrane, no gene assigned.
- 1-acylglycerophosphocholine (16:0) + oleoyl-CoA → phosphatidylcholine (1-16:0, 2-18:1) + CoA in the mitochondrial membrane. lysoPC acyltransferase (1-16:0, 2-18:1), mitochondrial membrane, no gene assigned.
- monolysocardiolipin (1-16:0, 2-18:1, 4-18:1) + phosphatidylcholine (1-16:1, 2-18:1) ⇌ 1-acylglycerophosphocholine (16:1) + cardiolipin (1-16:0, 2-18:1, 3-18:1, 4-18:1) in the mitochondrial membrane. MLCL (1-16:0, 2-18:1, 4-18:1):PC (1-16:1, 2-18:1) acyltransferase, mitochondrial membrane (EC 2.3.1.23), encoded by TAZ1. PMID 22345606.
- monolysocardiolipin (1-16:1, 2-18:1, 4-18:1) + phosphatidylcholine (1-16:1, 2-18:1) ⇌ 1-acylglycerophosphocholine (16:1) + cardiolipin (1-16:1, 2-18:1, 3-18:1, 4-18:1) in the mitochondrial membrane. MLCL (1-16:1, 2-18:1, 4-18:1):PC (1-16:1, 2-18:1) acyltransferase, mitochondrial membrane (EC 2.3.1.23), encoded by TAZ1. PMID 22345606.
- 1-acylglycerophosphocholine (16:1) + palmitoleoyl-CoA(4-) → phosphatidylcholine (1-16:1, 2-16:1) + CoA in the mitochondrial membrane. lysoPC acyltransferase (1-16:1, 2-16:1), mitochondrial membrane, no gene assigned.
- 1-acylglycerophosphocholine (16:1) + oleoyl-CoA → phosphatidylcholine (1-16:1, 2-18:1) + CoA in the mitochondrial membrane. lysoPC acyltransferase (1-16:1, 2-18:1), mitochondrial membrane, no gene assigned.
- monolysocardiolipin (1-16:1, 2-18:1, 4-18:1) + phosphatidylcholine (1-18:0, 2-18:1) ⇌ 1-acylglycerophosphocholine (18:0) + cardiolipin (1-16:1, 2-18:1, 3-18:1, 4-18:1) in the mitochondrial membrane. MLCL (1-16:1, 2-18:1, 4-18:1):PC (1-18:0, 2-18:1) acyltransferase, mitochondrial membrane (EC 2.3.1.23), encoded by TAZ1. PMID 22345606.
- monolysocardiolipin (1-16:0, 2-18:1, 4-18:1) + phosphatidylcholine (1-18:0, 2-18:1) ⇌ 1-acylglycerophosphocholine (18:0) + cardiolipin (1-16:0, 2-18:1, 3-18:1, 4-18:1) in the mitochondrial membrane. MLCL (1-16:0, 2-18:1, 4-18:1):PC (1-18:0, 2-18:1) acyltransferase, mitochondrial membrane (EC 2.3.1.23), encoded by TAZ1. PMID 22345606.
- 1-acylglycerophosphocholine (18:0) + palmitoleoyl-CoA(4-) → phosphatidylcholine (1-18:0, 2-16:1) + CoA in the mitochondrial membrane. lysoPC acyltransferase (1-18:0, 2-16:1), mitochondrial membrane, no gene assigned.
- 1-acylglycerophosphocholine (18:0) + oleoyl-CoA → phosphatidylcholine (1-18:0, 2-18:1) + CoA in the mitochondrial membrane. lysoPC acyltransferase (1-18:0, 2-18:1), mitochondrial membrane, no gene assigned.
- H2O + cardiolipin (1-16:0, 2-16:1, 3-16:0, 4-16:1) → H+ + palmitate + monolysocardiolipin (1-16:0, 2-16:1, 4-16:1) in the mitochondrial membrane. CL (1-16:0, 2-16:1, 3-16:0, 4-16:1) phospholipase (3-position), mitochondrial membrane (EC 3.5.1.-), encoded by CLD1. PMID 22345606.
- CDP-diacylglycerol (1-16:1, 2-16:1) + phosphatidylglycerol (1-16:0, 2-16:1) → 2 H+ + CMP + cardiolipin (1-16:1, 2-16:1, 3-16:0, 4-16:1) in the mitochondrial membrane. CL synthase (1-16:1, 2-16:1, 3-16:0, 4-16:1), mitochondrial membrane (EC 2.7.8.41), encoded by CRD1. PMID 22345606. model.S(1588,1246) curated (PR #222)
- CDP-diacylglycerol (1-18:0, 2-16:1) + phosphatidylglycerol (1-16:0, 2-16:1) → 2 H+ + CMP + cardiolipin (1-18:0, 2-16:1, 3-16:0, 4-16:1) in the mitochondrial membrane. CL synthase (1-18:0, 2-16:1, 3-16:0, 4-16:1), mitochondrial membrane (EC 2.7.8.41), encoded by CRD1. PMID 22345606. model.S(1588,1252) curated (PR #222)
- H2O + cardiolipin (1-18:0, 2-16:1, 3-16:0, 4-16:1) → H+ + monolysocardiolipin (2-16:1, 3-16:0, 4-16:1) + stearate in the mitochondrial membrane. CL (1-18:0, 2-16:1, 3-16:0, 4-16:1) phospholipase (1-position), mitochondrial membrane (EC 3.5.1.-), encoded by CLD1. PMID 22345606.
- H2O + cardiolipin (1-18:0, 2-16:1, 3-16:0, 4-16:1) → H+ + palmitate + monolysocardiolipin (1-18:0, 2-16:1, 4-16:1) in the mitochondrial membrane. CL (1-18:0, 2-16:1, 3-16:0, 4-16:1) phospholipase (3-position), mitochondrial membrane (EC 3.5.1.-), encoded by CLD1. PMID 22345606.
- CDP-diacylglycerol (1-18:1, 2-16:1) + phosphatidylglycerol (1-16:0, 2-16:1) → 2 H+ + CMP + cardiolipin (1-18:1, 2-16:1, 3-16:0, 4-16:1) in the mitochondrial membrane. CL synthase (1-18:1, 2-16:1, 3-16:0, 4-16:1), mitochondrial membrane (EC 2.7.8.41), encoded by CRD1. PMID 22345606. model.S(1588,1258) curated (PR #222)
- CDP-diacylglycerol (1-16:0, 2-18:1) + phosphatidylglycerol (1-16:0, 2-16:1) → 2 H+ + CMP + cardiolipin (1-16:0, 2-18:1, 3-16:0, 4-16:1) in the mitochondrial membrane. CL synthase (1-16:0, 2-18:1, 3-16:0, 4-16:1), mitochondrial membrane (EC 2.7.8.41), encoded by CRD1. PMID 22345606. model.S(1588,1264) curated (PR #222)
- H2O + cardiolipin (1-16:0, 2-18:1, 3-16:0, 4-16:1) → H+ + palmitate + monolysocardiolipin (2-18:1, 3-16:0, 4-16:1) in the mitochondrial membrane. CL (1-16:0, 2-18:1, 3-16:0, 4-16:1) phospholipase (1-position), mitochondrial membrane (EC 3.5.1.-), encoded by CLD1. PMID 22345606.
- H2O + cardiolipin (1-16:0, 2-18:1, 3-16:0, 4-16:1) → H+ + palmitate + monolysocardiolipin (1-16:0, 2-18:1, 4-16:1) in the mitochondrial membrane. CL (1-16:0, 2-18:1, 3-16:0, 4-16:1) phospholipase (3-position), mitochondrial membrane (EC 3.5.1.-), encoded by CLD1. PMID 22345606.
- CDP-diacylglycerol (1-16:1, 2-18:1) + phosphatidylglycerol (1-16:0, 2-16:1) → 2 H+ + CMP + cardiolipin (1-16:1, 2-18:1, 3-16:0, 4-16:1) in the mitochondrial membrane. CL synthase (1-16:1, 2-18:1, 3-16:0, 4-16:1), mitochondrial membrane (EC 2.7.8.41), encoded by CRD1. PMID 22345606. model.S(1588,1270) curated (PR #222)
- H2O + phosphatidylglycerol (1-16:0, 2-16:1) → 2 H+ + glycerol 3-phosphate + diglyceride (1-16:0, 2-16:1) in the mitochondrial membrane. PG phospholipase C (1-16:0, 2-16:1), mitochondrial membrane (EC 3.1.4.-), encoded by PGC1. PMID 22345606. model.S(1588,1772) curated (PR #222)
- CDP-diacylglycerol (1-16:1, 2-16:1) + glycerol 3-phosphate → CMP + 3-(3-sn-phosphatidyl)-sn-glycerol 1-phosphate (1-16:1, 2-16:1) in the mitochondrial membrane. phosphatidylglycerolphosphate synthase (1-16:1, 2-16:1), mitochondrial membrane (EC 2.7.8.5), encoded by PGS1. PMID 22345606. model.S(1588,1229) curated (PR #222)
- 3-(3-sn-phosphatidyl)-sn-glycerol 1-phosphate (1-16:1, 2-16:1) + H2O → 2 H+ + phosphate + phosphatidylglycerol (1-16:1, 2-16:1) in the mitochondrial membrane. PGP phosphatase (1-16:1, 2-16:1), mitochondrial membrane (EC 3.1.3.27), encoded by GEP4. PMID 22345606. model.S(1588,1235) curated (PR #222)
- CDP-diacylglycerol (1-16:0, 2-16:1) + phosphatidylglycerol (1-16:1, 2-16:1) → 2 H+ + CMP + cardiolipin (1-16:0, 2-16:1, 3-16:1, 4-16:1) in the mitochondrial membrane. CL synthase (1-16:0, 2-16:1, 3-16:1, 4-16:1), mitochondrial membrane (EC 2.7.8.41), encoded by CRD1. PMID 22345606. model.S(1588,1241) curated (PR #222)
- CDP-diacylglycerol (1-16:1, 2-16:1) + phosphatidylglycerol (1-16:1, 2-16:1) → 2 H+ + CMP + cardiolipin (1-16:1, 2-16:1, 3-16:1, 4-16:1) in the mitochondrial membrane. CL synthase (1-16:1, 2-16:1, 3-16:1, 4-16:1), mitochondrial membrane (EC 2.7.8.41), encoded by CRD1. PMID 22345606. model.S(1588,1247) curated (PR #222)
- CDP-diacylglycerol (1-18:0, 2-16:1) + phosphatidylglycerol (1-16:1, 2-16:1) → 2 H+ + CMP + cardiolipin (1-18:0, 2-16:1, 3-16:1, 4-16:1) in the mitochondrial membrane. CL synthase (1-18:0, 2-16:1, 3-16:1, 4-16:1), mitochondrial membrane (EC 2.7.8.41), encoded by CRD1. PMID 22345606. model.S(1588,1253) curated (PR #222)
- CDP-diacylglycerol (1-18:1, 2-16:1) + phosphatidylglycerol (1-16:1, 2-16:1) → 2 H+ + CMP + cardiolipin (1-18:1, 2-16:1, 3-16:1, 4-16:1) in the mitochondrial membrane. CL synthase (1-18:1, 2-16:1, 3-16:1, 4-16:1), mitochondrial membrane (EC 2.7.8.41), encoded by CRD1. PMID 22345606. model.S(1588,1259) curated (PR #222)
- CDP-diacylglycerol (1-16:0, 2-18:1) + phosphatidylglycerol (1-16:1, 2-16:1) → 2 H+ + CMP + cardiolipin (1-16:0, 2-18:1, 3-16:1, 4-16:1) in the mitochondrial membrane. CL synthase (1-16:0, 2-18:1, 3-16:1, 4-16:1), mitochondrial membrane (EC 2.7.8.41), encoded by CRD1. PMID 22345606. model.S(1588,1265) curated (PR #222)
- CDP-diacylglycerol (1-16:1, 2-18:1) + phosphatidylglycerol (1-16:1, 2-16:1) → 2 H+ + CMP + cardiolipin (1-16:1, 2-18:1, 3-16:1, 4-16:1) in the mitochondrial membrane. CL synthase (1-16:1, 2-18:1, 3-16:1, 4-16:1), mitochondrial membrane (EC 2.7.8.41), encoded by CRD1. PMID 22345606. model.S(1588,1271) curated (PR #222)
- H2O + phosphatidylglycerol (1-16:1, 2-16:1) → 2 H+ + glycerol 3-phosphate + diglyceride (1-16:1, 2-16:1) in the mitochondrial membrane. PG phospholipase C (1-16:1, 2-16:1), mitochondrial membrane (EC 3.1.4.-), encoded by PGC1. PMID 22345606. model.S(1588,1773) curated (PR #222)
- CDP-diacylglycerol (1-18:0, 2-16:1) + glycerol 3-phosphate → CMP + 3-(3-sn-phosphatidyl)-sn-glycerol 1-phosphate (1-18:0, 2-16:1) in the mitochondrial membrane. phosphatidylglycerolphosphate synthase (1-18:0, 2-16:1), mitochondrial membrane (EC 2.7.8.5), encoded by PGS1. PMID 22345606. model.S(1588,1230) curated (PR #222)
- 3-(3-sn-phosphatidyl)-sn-glycerol 1-phosphate (1-18:0, 2-16:1) + H2O → 2 H+ + phosphate + phosphatidylglycerol (1-18:0, 2-16:1) in the mitochondrial membrane. PGP phosphatase (1-18:0, 2-16:1), mitochondrial membrane (EC 3.1.3.27), encoded by GEP4. PMID 22345606. model.S(1588,1236) curated (PR #222)
- CDP-diacylglycerol (1-16:0, 2-16:1) + phosphatidylglycerol (1-18:0, 2-16:1) → 2 H+ + CMP + cardiolipin (1-16:0, 2-16:1, 3-18:0, 4-16:1) in the mitochondrial membrane. CL synthase (1-16:0, 2-16:1, 3-18:0, 4-16:1), mitochondrial membrane (EC 2.7.8.41), encoded by CRD1. PMID 22345606. model.S(1588,1242) curated (PR #222)
- H2O + cardiolipin (1-16:0, 2-16:1, 3-18:0, 4-16:1) → H+ + palmitate + monolysocardiolipin (2-16:1, 3-18:0, 4-16:1) in the mitochondrial membrane. CL (1-16:0, 2-16:1, 3-18:0, 4-16:1) phospholipase (1-position), mitochondrial membrane (EC 3.5.1.-), encoded by CLD1. PMID 22345606.
- H2O + cardiolipin (1-16:0, 2-16:1, 3-18:0, 4-16:1) → H+ + stearate + monolysocardiolipin (1-16:0, 2-16:1, 4-16:1) in the mitochondrial membrane. CL (1-16:0, 2-16:1, 3-18:0, 4-16:1) phospholipase (3-position), mitochondrial membrane (EC 3.5.1.-), encoded by CLD1. PMID 22345606.
- CDP-diacylglycerol (1-16:1, 2-16:1) + phosphatidylglycerol (1-18:0, 2-16:1) → 2 H+ + CMP + cardiolipin (1-16:1, 2-16:1, 3-18:0, 4-16:1) in the mitochondrial membrane. CL synthase (1-16:1, 2-16:1, 3-18:0, 4-16:1), mitochondrial membrane (EC 2.7.8.41), encoded by CRD1. PMID 22345606. model.S(1588,1248) curated (PR #222)
- CDP-diacylglycerol (1-18:0, 2-16:1) + phosphatidylglycerol (1-18:0, 2-16:1) → 2 H+ + CMP + cardiolipin (1-18:0, 2-16:1, 3-18:0, 4-16:1) in the mitochondrial membrane. CL synthase (1-18:0, 2-16:1, 3-18:0, 4-16:1), mitochondrial membrane (EC 2.7.8.41), encoded by CRD1. PMID 22345606. model.S(1588,1254) curated (PR #222)
- H2O + cardiolipin (1-18:0, 2-16:1, 3-18:0, 4-16:1) → H+ + monolysocardiolipin (2-16:1, 3-18:0, 4-16:1) + stearate in the mitochondrial membrane. CL (1-18:0, 2-16:1, 3-18:0, 4-16:1) phospholipase (1-position), mitochondrial membrane (EC 3.5.1.-), encoded by CLD1. PMID 22345606.
- H2O + cardiolipin (1-18:0, 2-16:1, 3-18:0, 4-16:1) → H+ + stearate + monolysocardiolipin (1-18:0, 2-16:1, 4-16:1) in the mitochondrial membrane. CL (1-18:0, 2-16:1, 3-18:0, 4-16:1) phospholipase (3-position), mitochondrial membrane (EC 3.5.1.-), encoded by CLD1. PMID 22345606.
- CDP-diacylglycerol (1-18:1, 2-16:1) + phosphatidylglycerol (1-18:0, 2-16:1) → 2 H+ + CMP + cardiolipin (1-18:1, 2-16:1, 3-18:0, 4-16:1) in the mitochondrial membrane. CL synthase (1-18:1, 2-16:1, 3-18:0, 4-16:1), mitochondrial membrane (EC 2.7.8.41), encoded by CRD1. PMID 22345606. model.S(1588,1260) curated (PR #222)
- CDP-diacylglycerol (1-16:0, 2-18:1) + phosphatidylglycerol (1-18:0, 2-16:1) → 2 H+ + CMP + cardiolipin (1-16:0, 2-18:1, 3-18:0, 4-16:1) in the mitochondrial membrane. CL synthase (1-16:0, 2-18:1, 3-18:0, 4-16:1), mitochondrial membrane (EC 2.7.8.41), encoded by CRD1. PMID 22345606. model.S(1588,1266) curated (PR #222)
- H2O + cardiolipin (1-16:0, 2-18:1, 3-18:0, 4-16:1) → H+ + palmitate + monolysocardiolipin (2-18:1, 3-18:0, 4-16:1) in the mitochondrial membrane. CL (1-16:0, 2-18:1, 3-18:0, 4-16:1) phospholipase (1-position), mitochondrial membrane (EC 3.5.1.-), encoded by CLD1. PMID 22345606.
- H2O + cardiolipin (1-16:0, 2-18:1, 3-18:0, 4-16:1) → H+ + stearate + monolysocardiolipin (1-16:0, 2-18:1, 4-16:1) in the mitochondrial membrane. CL (1-16:0, 2-18:1, 3-18:0, 4-16:1) phospholipase (3-position), mitochondrial membrane (EC 3.5.1.-), encoded by CLD1. PMID 22345606.
- CDP-diacylglycerol (1-16:1, 2-18:1) + phosphatidylglycerol (1-18:0, 2-16:1) → 2 H+ + CMP + cardiolipin (1-16:1, 2-18:1, 3-18:0, 4-16:1) in the mitochondrial membrane. CL synthase (1-16:1, 2-18:1, 3-18:0, 4-16:1), mitochondrial membrane (EC 2.7.8.41), encoded by CRD1. PMID 22345606. model.S(1588,1272) curated (PR #222)
- H2O + phosphatidylglycerol (1-18:0, 2-16:1) → 2 H+ + glycerol 3-phosphate + diglyceride (1-18:0, 2-16:1) in the mitochondrial membrane. PG phospholipase C (1-18:0, 2-16:1), mitochondrial membrane (EC 3.1.4.-), encoded by PGC1. PMID 22345606. model.S(1588,1774) curated (PR #222)
- CDP-diacylglycerol (1-18:1, 2-16:1) + glycerol 3-phosphate → CMP + 3-(3-sn-phosphatidyl)-sn-glycerol 1-phosphate (1-18:1, 2-16:1) in the mitochondrial membrane. phosphatidylglycerolphosphate synthase (1-18:1, 2-16:1), mitochondrial membrane (EC 2.7.8.5), encoded by PGS1. PMID 22345606. model.S(1588,1231) curated (PR #222)
- 3-(3-sn-phosphatidyl)-sn-glycerol 1-phosphate (1-18:1, 2-16:1) + H2O → 2 H+ + phosphate + phosphatidylglycerol (1-18:1, 2-16:1) in the mitochondrial membrane. PGP phosphatase (1-18:1, 2-16:1), mitochondrial membrane (EC 3.1.3.27), encoded by GEP4. PMID 22345606. model.S(1588,1237) curated (PR #222)
- CDP-diacylglycerol (1-16:0, 2-16:1) + phosphatidylglycerol (1-18:1, 2-16:1) → 2 H+ + CMP + cardiolipin (1-16:0, 2-16:1, 3-18:1, 4-16:1) in the mitochondrial membrane. CL synthase (1-16:0, 2-16:1, 3-18:1, 4-16:1), mitochondrial membrane (EC 2.7.8.41), encoded by CRD1. PMID 22345606. model.S(1588,1243) curated (PR #222)
- CDP-diacylglycerol (1-16:1, 2-16:1) + phosphatidylglycerol (1-18:1, 2-16:1) → 2 H+ + CMP + cardiolipin (1-16:1, 2-16:1, 3-18:1, 4-16:1) in the mitochondrial membrane. CL synthase (1-16:1, 2-16:1, 3-18:1, 4-16:1), mitochondrial membrane (EC 2.7.8.41), encoded by CRD1. PMID 22345606. model.S(1588,1249) curated (PR #222)
- CDP-diacylglycerol (1-18:0, 2-16:1) + phosphatidylglycerol (1-18:1, 2-16:1) → 2 H+ + CMP + cardiolipin (1-18:0, 2-16:1, 3-18:1, 4-16:1) in the mitochondrial membrane. CL synthase (1-18:0, 2-16:1, 3-18:1, 4-16:1), mitochondrial membrane (EC 2.7.8.41), encoded by CRD1. PMID 22345606. model.S(1588,1255) curated (PR #222)
- CDP-diacylglycerol (1-18:1, 2-16:1) + phosphatidylglycerol (1-18:1, 2-16:1) → 2 H+ + CMP + cardiolipin (1-18:1, 2-16:1, 3-18:1, 4-16:1) in the mitochondrial membrane. CL synthase (1-18:1, 2-16:1, 3-18:1, 4-16:1), mitochondrial membrane (EC 2.7.8.41), encoded by CRD1. PMID 22345606. model.S(1588,1261) curated (PR #222)
- CDP-diacylglycerol (1-16:0, 2-18:1) + phosphatidylglycerol (1-18:1, 2-16:1) → 2 H+ + CMP + cardiolipin (1-16:0, 2-18:1, 3-18:1, 4-16:1) in the mitochondrial membrane. CL synthase (1-16:0, 2-18:1, 3-18:1, 4-16:1), mitochondrial membrane (EC 2.7.8.41), encoded by CRD1. PMID 22345606. model.S(1588,1267) curated (PR #222)
- CDP-diacylglycerol (1-16:1, 2-18:1) + phosphatidylglycerol (1-18:1, 2-16:1) → 2 H+ + CMP + cardiolipin (1-16:1, 2-18:1, 3-18:1, 4-16:1) in the mitochondrial membrane. CL synthase (1-16:1, 2-18:1, 3-18:1, 4-16:1), mitochondrial membrane (EC 2.7.8.41), encoded by CRD1. PMID 22345606. model.S(1588,1273) curated (PR #222)
- H2O + phosphatidylglycerol (1-18:1, 2-16:1) → 2 H+ + glycerol 3-phosphate + diglyceride (1-18:1, 2-16:1) in the mitochondrial membrane. PG phospholipase C (1-18:1, 2-16:1), mitochondrial membrane (EC 3.1.4.-), encoded by PGC1. PMID 22345606. model.S(1588,1775) curated (PR #222)
- CDP-diacylglycerol (1-16:0, 2-18:1) + glycerol 3-phosphate → CMP + 3-(3-sn-phosphatidyl)-sn-glycerol 1-phosphate (1-16:0, 2-18:1) in the mitochondrial membrane. phosphatidylglycerolphosphate synthase (1-16:0, 2-18:1), mitochondrial membrane (EC 2.7.8.5), encoded by PGS1. PMID 22345606. model.S(1588,1232) curated (PR #222)
- 3-(3-sn-phosphatidyl)-sn-glycerol 1-phosphate (1-16:0, 2-18:1) + H2O → 2 H+ + phosphate + phosphatidylglycerol (1-16:0, 2-18:1) in the mitochondrial membrane. PGP phosphatase (1-16:0, 2-18:1), mitochondrial membrane (EC 3.1.3.27), encoded by GEP4. PMID 22345606. model.S(1588,1238) curated (PR #222)
- CDP-diacylglycerol (1-16:0, 2-16:1) + phosphatidylglycerol (1-16:0, 2-18:1) → 2 H+ + CMP + cardiolipin (1-16:0, 2-16:1, 3-16:0, 4-18:1) in the mitochondrial membrane. CL synthase (1-16:0, 2-16:1, 3-16:0, 4-18:1), mitochondrial membrane (EC 2.7.8.41), encoded by CRD1. PMID 22345606. model.S(1588,1244) curated (PR #222)
- H2O + cardiolipin (1-16:0, 2-16:1, 3-16:0, 4-18:1) → H+ + palmitate + monolysocardiolipin (2-16:1, 3-16:0, 4-18:1) in the mitochondrial membrane. CL (1-16:0, 2-16:1, 3-16:0, 4-18:1) phospholipase (1-position), mitochondrial membrane (EC 3.5.1.-), encoded by CLD1. PMID 22345606.
- H2O + cardiolipin (1-16:0, 2-16:1, 3-16:0, 4-18:1) → H+ + palmitate + monolysocardiolipin (1-16:0, 2-16:1, 4-18:1) in the mitochondrial membrane. CL (1-16:0, 2-16:1, 3-16:0, 4-18:1) phospholipase (3-position), mitochondrial membrane (EC 3.5.1.-), encoded by CLD1. PMID 22345606.
- CDP-diacylglycerol (1-16:1, 2-16:1) + phosphatidylglycerol (1-16:0, 2-18:1) → 2 H+ + CMP + cardiolipin (1-16:1, 2-16:1, 3-16:0, 4-18:1) in the mitochondrial membrane. CL synthase (1-16:1, 2-16:1, 3-16:0, 4-18:1), mitochondrial membrane (EC 2.7.8.41), encoded by CRD1. PMID 22345606. model.S(1588,1250) curated (PR #222)
- CDP-diacylglycerol (1-18:0, 2-16:1) + phosphatidylglycerol (1-16:0, 2-18:1) → 2 H+ + CMP + cardiolipin (1-18:0, 2-16:1, 3-16:0, 4-18:1) in the mitochondrial membrane. CL synthase (1-18:0, 2-16:1, 3-16:0, 4-18:1), mitochondrial membrane (EC 2.7.8.41), encoded by CRD1. PMID 22345606. model.S(1588,1256) curated (PR #222)
- H2O + cardiolipin (1-18:0, 2-16:1, 3-16:0, 4-18:1) → H+ + monolysocardiolipin (2-16:1, 3-16:0, 4-18:1) + stearate in the mitochondrial membrane. CL (1-18:0, 2-16:1, 3-16:0, 4-18:1) phospholipase (1-position), mitochondrial membrane (EC 3.5.1.-), encoded by CLD1. PMID 22345606.
- H2O + cardiolipin (1-18:0, 2-16:1, 3-16:0, 4-18:1) → H+ + palmitate + monolysocardiolipin (1-18:0, 2-16:1, 4-18:1) in the mitochondrial membrane. CL (1-18:0, 2-16:1, 3-16:0, 4-18:1) phospholipase (3-position), mitochondrial membrane (EC 3.5.1.-), encoded by CLD1. PMID 22345606.
- CDP-diacylglycerol (1-18:1, 2-16:1) + phosphatidylglycerol (1-16:0, 2-18:1) → 2 H+ + CMP + cardiolipin (1-18:1, 2-16:1, 3-16:0, 4-18:1) in the mitochondrial membrane. CL synthase (1-18:1, 2-16:1, 3-16:0, 4-18:1), mitochondrial membrane (EC 2.7.8.41), encoded by CRD1. PMID 22345606. model.S(1588,1262) curated (PR #222)
- CDP-diacylglycerol (1-16:0, 2-18:1) + phosphatidylglycerol (1-16:0, 2-18:1) → 2 H+ + CMP + cardiolipin (1-16:0, 2-18:1, 3-16:0, 4-18:1) in the mitochondrial membrane. CL synthase (1-16:0, 2-18:1, 3-16:0, 4-18:1), mitochondrial membrane (EC 2.7.8.41), encoded by CRD1. PMID 22345606. model.S(1588,1268) curated (PR #222)
- H2O + cardiolipin (1-16:0, 2-18:1, 3-16:0, 4-18:1) → H+ + palmitate + monolysocardiolipin (2-18:1, 3-16:0, 4-18:1) in the mitochondrial membrane. CL (1-16:0, 2-18:1, 3-16:0, 4-18:1) phospholipase (1-position), mitochondrial membrane (EC 3.5.1.-), encoded by CLD1. PMID 22345606.
- H2O + cardiolipin (1-16:0, 2-18:1, 3-16:0, 4-18:1) → H+ + palmitate + monolysocardiolipin (1-16:0, 2-18:1, 4-18:1) in the mitochondrial membrane. CL (1-16:0, 2-18:1, 3-16:0, 4-18:1) phospholipase (3-position), mitochondrial membrane (EC 3.5.1.-), encoded by CLD1. PMID 22345606.
- CDP-diacylglycerol (1-16:1, 2-18:1) + phosphatidylglycerol (1-16:0, 2-18:1) → 2 H+ + CMP + cardiolipin (1-16:1, 2-18:1, 3-16:0, 4-18:1) in the mitochondrial membrane. CL synthase (1-16:1, 2-18:1, 3-16:0, 4-18:1), mitochondrial membrane (EC 2.7.8.41), encoded by CRD1. PMID 22345606. model.S(1588,1274) curated (PR #222)
- H2O + phosphatidylglycerol (1-16:0, 2-18:1) → 2 H+ + glycerol 3-phosphate + diglyceride (1-16:0, 2-18:1) in the mitochondrial membrane. PG phospholipase C (1-16:0, 2-18:1), mitochondrial membrane (EC 3.1.4.-), encoded by PGC1. PMID 22345606. model.S(1588,1776) curated (PR #222)
- CDP-diacylglycerol (1-16:1, 2-18:1) + glycerol 3-phosphate → CMP + 3-(3-sn-phosphatidyl)-sn-glycerol 1-phosphate (1-16:1, 2-18:1) in the mitochondrial membrane. phosphatidylglycerolphosphate synthase (1-16:1, 2-18:1), mitochondrial membrane (EC 2.7.8.5), encoded by PGS1. PMID 22345606. model.S(1588,1233) curated (PR #222)
- 3-(3-sn-phosphatidyl)-sn-glycerol 1-phosphate (1-16:1, 2-18:1) + H2O → 2 H+ + phosphate + phosphatidylglycerol (1-16:1, 2-18:1) in the mitochondrial membrane. PGP phosphatase (1-16:1, 2-18:1), mitochondrial membrane (EC 3.1.3.27), encoded by GEP4. PMID 22345606. model.S(1588,1239) curated (PR #222)
- CDP-diacylglycerol (1-16:0, 2-16:1) + phosphatidylglycerol (1-16:1, 2-18:1) → 2 H+ + CMP + cardiolipin (1-16:0, 2-16:1, 3-16:1, 4-18:1) in the mitochondrial membrane. CL synthase (1-16:0, 2-16:1, 3-16:1, 4-18:1), mitochondrial membrane (EC 2.7.8.41), encoded by CRD1. PMID 22345606. model.S(1588,1245) curated (PR #222)
- CDP-diacylglycerol (1-16:1, 2-16:1) + phosphatidylglycerol (1-16:1, 2-18:1) → 2 H+ + CMP + cardiolipin (1-16:1, 2-16:1, 3-16:1, 4-18:1) in the mitochondrial membrane. CL synthase (1-16:1, 2-16:1, 3-16:1, 4-18:1), mitochondrial membrane (EC 2.7.8.41), encoded by CRD1. PMID 22345606. model.S(1588,1251) curated (PR #222)
- CDP-diacylglycerol (1-18:0, 2-16:1) + phosphatidylglycerol (1-16:1, 2-18:1) → 2 H+ + CMP + cardiolipin (1-18:0, 2-16:1, 3-16:1, 4-18:1) in the mitochondrial membrane. CL synthase (1-18:0, 2-16:1, 3-16:1, 4-18:1), mitochondrial membrane (EC 2.7.8.41), encoded by CRD1. PMID 22345606. model.S(1588,1257) curated (PR #222)
- CDP-diacylglycerol (1-18:1, 2-16:1) + phosphatidylglycerol (1-16:1, 2-18:1) → 2 H+ + CMP + cardiolipin (1-18:1, 2-16:1, 3-16:1, 4-18:1) in the mitochondrial membrane. CL synthase (1-18:1, 2-16:1, 3-16:1, 4-18:1), mitochondrial membrane (EC 2.7.8.41), encoded by CRD1. PMID 22345606. model.S(1588,1263) curated (PR #222)
- CDP-diacylglycerol (1-16:0, 2-18:1) + phosphatidylglycerol (1-16:1, 2-18:1) → 2 H+ + CMP + cardiolipin (1-16:0, 2-18:1, 3-16:1, 4-18:1) in the mitochondrial membrane. CL synthase (1-16:0, 2-18:1, 3-16:1, 4-18:1), mitochondrial membrane (EC 2.7.8.41), encoded by CRD1. PMID 22345606. model.S(1588,1269) curated (PR #222)
- CDP-diacylglycerol (1-16:1, 2-18:1) + phosphatidylglycerol (1-16:1, 2-18:1) → 2 H+ + CMP + cardiolipin (1-16:1, 2-18:1, 3-16:1, 4-18:1) in the mitochondrial membrane. CL synthase (1-16:1, 2-18:1, 3-16:1, 4-18:1), mitochondrial membrane (EC 2.7.8.41), encoded by CRD1. PMID 22345606. model.S(1588,1275) curated (PR #222)
- H2O + phosphatidylglycerol (1-16:1, 2-18:1) → 2 H+ + glycerol 3-phosphate + diglyceride (1-16:1, 2-18:1) in the mitochondrial membrane. PG phospholipase C (1-16:1, 2-18:1), mitochondrial membrane (EC 3.1.4.-), encoded by PGC1. PMID 22345606. model.S(1588,1777) curated (PR #222)
- CTP + H+ + phosphatidate (1-16:1, 2-16:1) ⇌ diphosphate + CDP-diacylglycerol (1-16:1, 2-16:1) in the mitochondrial membrane. CDP-diacylglycerol synthase (1-16:1, 2-16:1), mitochondrial membrane (EC 2.7.7.41), encoded by CDS1. PMID 22345606.
- CTP + H+ + phosphatidate (1-18:0, 2-16:1) ⇌ diphosphate + CDP-diacylglycerol (1-18:0, 2-16:1) in the mitochondrial membrane. CDP-diacylglycerol synthase (1-18:0, 2-16:1), mitochondrial membrane (EC 2.7.7.41), encoded by CDS1. PMID 22345606.
- CTP + H+ + phosphatidate (1-18:1, 2-16:1) ⇌ diphosphate + CDP-diacylglycerol (1-18:1, 2-16:1) in the mitochondrial membrane. CDP-diacylglycerol synthase (1-18:1, 2-16:1), mitochondrial membrane (EC 2.7.7.41), encoded by CDS1. PMID 22345606.
- CTP + H+ + phosphatidate (1-16:0, 2-18:1) ⇌ diphosphate + CDP-diacylglycerol (1-16:0, 2-18:1) in the mitochondrial membrane. CDP-diacylglycerol synthase (1-16:0, 2-18:1), mitochondrial membrane (EC 2.7.7.41), encoded by CDS1. PMID 22345606.
- CTP + H+ + phosphatidate (1-16:1, 2-18:1) ⇌ diphosphate + CDP-diacylglycerol (1-16:1, 2-18:1) in the mitochondrial membrane. CDP-diacylglycerol synthase (1-16:1, 2-18:1), mitochondrial membrane (EC 2.7.7.41), encoded by CDS1. PMID 22345606.
- stearoyl-CoA + sn-2-acyl-1-lysophosphatidylinositol (16:1) ⇌ CoA + 1-phosphatidyl-1D-myo-inositol (1-18:0, 2-16:1) in the endoplasmic reticulum membrane. lysoPI acyltransferase (1-18:0, 2-16:1), ER membrane (EC 2.3.-.-), encoded by CST26. PMID 22345606.
- stearoyl-CoA + sn-2-acyl-1-lysophosphatidylinositol (18:1) ⇌ CoA + 1-phosphatidyl-1D-myo-inositol (1-18:0, 2-18:1) in the endoplasmic reticulum membrane. lysoPI acyltransferase (1-18:0, 2-18:1), ER membrane (EC 2.3.-.-), encoded by CST26. PMID 22345606.
- phosphatidyl-L-serine (1-16:0, 2-16:1) → CO2 + phosphatidylethanolamine (1-16:0, 2-16:1) in the mitochondrial membrane. PS decarboxylase (1-16:0, 2-16:1), mitochondrial membrane (EC 4.1.1.65), encoded by PSD1. PMID 22345606. model.S(1588,1156) curated (PR #222)
- phosphatidyl-L-serine (1-16:1, 2-16:1) → CO2 + phosphatidylethanolamine (1-16:1, 2-16:1) in the mitochondrial membrane. PS decarboxylase (1-16:1, 2-16:1), mitochondrial membrane (EC 4.1.1.65), encoded by PSD1. PMID 22345606. model.S(1588,1157) curated (PR #222)
- phosphatidyl-L-serine (1-18:0, 2-16:1) → CO2 + phosphatidylethanolamine (1-18:0, 2-16:1) in the mitochondrial membrane. PS decarboxylase (1-18:0, 2-16:1), mitochondrial membrane (EC 4.1.1.65), encoded by PSD1. PMID 22345606. model.S(1588,1158) curated (PR #222)
- phosphatidyl-L-serine (1-18:1, 2-16:1) → CO2 + phosphatidylethanolamine (1-18:1, 2-16:1) in the mitochondrial membrane. PS decarboxylase (1-18:1, 2-16:1), mitochondrial membrane (EC 4.1.1.65), encoded by PSD1. PMID 22345606. model.S(1588,1159) curated (PR #222)
- phosphatidyl-L-serine (1-16:0, 2-18:1) → CO2 + phosphatidylethanolamine (1-16:0, 2-18:1) in the mitochondrial membrane. PS decarboxylase (1-16:0, 2-18:1), mitochondrial membrane (EC 4.1.1.65), encoded by PSD1. PMID 22345606. model.S(1588,1160) curated (PR #222)
- phosphatidyl-L-serine (1-16:1, 2-18:1) → CO2 + phosphatidylethanolamine (1-16:1, 2-18:1) in the mitochondrial membrane. PS decarboxylase (1-16:1, 2-18:1), mitochondrial membrane (EC 4.1.1.65), encoded by PSD1. PMID 22345606. model.S(1588,1161) curated (PR #222)
- phosphatidyl-L-serine (1-18:0, 2-18:1) → CO2 + phosphatidylethanolamine (1-18:0, 2-18:1) in the mitochondrial membrane. PS decarboxylase (1-18:0, 2-18:1), mitochondrial membrane (EC 4.1.1.65), encoded by PSD1. PMID 22345606. model.S(1588,1162) curated (PR #222)
- phosphatidyl-L-serine (1-18:1, 2-18:1) → CO2 + phosphatidylethanolamine (1-18:1, 2-18:1) in the mitochondrial membrane. PS decarboxylase (1-18:1, 2-18:1), mitochondrial membrane (EC 4.1.1.65), encoded by PSD1. PMID 22345606. model.S(1588,1163) curated (PR #222)
- phosphatidyl-L-serine (1-16:0, 2-16:1) → CO2 + phosphatidylethanolamine (1-16:0, 2-16:1) in the Golgi membrane. PS decarboxylase (1-16:0, 2-16:1), Golgi membrane (EC 4.1.1.65), encoded by PSD2. PMID 22345606. model.S(1640,1164) curated (PR #222)
- phosphatidyl-L-serine (1-16:1, 2-16:1) → CO2 + phosphatidylethanolamine (1-16:1, 2-16:1) in the Golgi membrane. PS decarboxylase (1-16:1, 2-16:1), Golgi membrane (EC 4.1.1.65), encoded by PSD2. PMID 22345606. model.S(1640,1165) curated (PR #222)
- phosphatidyl-L-serine (1-18:0, 2-16:1) → CO2 + phosphatidylethanolamine (1-18:0, 2-16:1) in the Golgi membrane. PS decarboxylase (1-18:0, 2-16:1), Golgi membrane (EC 4.1.1.65), encoded by PSD2. PMID 22345606. model.S(1640,1166) curated (PR #222)
- phosphatidyl-L-serine (1-18:1, 2-16:1) → CO2 + phosphatidylethanolamine (1-18:1, 2-16:1) in the Golgi membrane. PS decarboxylase (1-18:1, 2-16:1), Golgi membrane (EC 4.1.1.65), encoded by PSD2. PMID 22345606. model.S(1640,1167) curated (PR #222)
- phosphatidyl-L-serine (1-16:0, 2-18:1) → CO2 + phosphatidylethanolamine (1-16:0, 2-18:1) in the Golgi membrane. PS decarboxylase (1-16:0, 2-18:1), Golgi membrane (EC 4.1.1.65), encoded by PSD2. PMID 22345606. model.S(1640,1168) curated (PR #222)
- phosphatidyl-L-serine (1-16:1, 2-18:1) → CO2 + phosphatidylethanolamine (1-16:1, 2-18:1) in the Golgi membrane. PS decarboxylase (1-16:1, 2-18:1), Golgi membrane (EC 4.1.1.65), encoded by PSD2. PMID 22345606. model.S(1640,1169) curated (PR #222)
- phosphatidyl-L-serine (1-18:0, 2-18:1) → CO2 + phosphatidylethanolamine (1-18:0, 2-18:1) in the Golgi membrane. PS decarboxylase (1-18:0, 2-18:1), Golgi membrane (EC 4.1.1.65), encoded by PSD2. PMID 22345606. model.S(1640,1170) curated (PR #222)
- phosphatidyl-L-serine (1-18:1, 2-18:1) → CO2 + phosphatidylethanolamine (1-18:1, 2-18:1) in the Golgi membrane. PS decarboxylase (1-18:1, 2-18:1), Golgi membrane (EC 4.1.1.65), encoded by PSD2. PMID 22345606. model.S(1640,1171) curated (PR #222)
- phosphatidyl-L-serine (1-16:0, 2-16:1) → CO2 + phosphatidylethanolamine (1-16:0, 2-16:1) in the vacuolar membrane. PS decarboxylase (1-16:0, 2-16:1), vacuolar membrane (EC 4.1.1.65), encoded by PSD2. PMID 22345606. model.S(1658,1172) curated (PR #222)
- phosphatidyl-L-serine (1-16:1, 2-16:1) → CO2 + phosphatidylethanolamine (1-16:1, 2-16:1) in the vacuolar membrane. PS decarboxylase (1-16:1, 2-16:1), vacuolar membrane (EC 4.1.1.65), encoded by PSD2. PMID 22345606. model.S(1658,1173) curated (PR #222)
- phosphatidyl-L-serine (1-18:0, 2-16:1) → CO2 + phosphatidylethanolamine (1-18:0, 2-16:1) in the vacuolar membrane. PS decarboxylase (1-18:0, 2-16:1), vacuolar membrane (EC 4.1.1.65), encoded by PSD2. PMID 22345606. model.S(1658,1174) curated (PR #222)
- phosphatidyl-L-serine (1-18:1, 2-16:1) → CO2 + phosphatidylethanolamine (1-18:1, 2-16:1) in the vacuolar membrane. PS decarboxylase (1-18:1, 2-16:1), vacuolar membrane (EC 4.1.1.65), encoded by PSD2. PMID 22345606. model.S(1658,1175) curated (PR #222)
- phosphatidyl-L-serine (1-16:0, 2-18:1) → CO2 + phosphatidylethanolamine (1-16:0, 2-18:1) in the vacuolar membrane. PS decarboxylase (1-16:0, 2-18:1), vacuolar membrane (EC 4.1.1.65), encoded by PSD2. PMID 22345606. model.S(1658,1176) curated (PR #222)
- phosphatidyl-L-serine (1-16:1, 2-18:1) → CO2 + phosphatidylethanolamine (1-16:1, 2-18:1) in the vacuolar membrane. PS decarboxylase (1-16:1, 2-18:1), vacuolar membrane (EC 4.1.1.65), encoded by PSD2. PMID 22345606. model.S(1658,1177) curated (PR #222)
- phosphatidyl-L-serine (1-18:0, 2-18:1) → CO2 + phosphatidylethanolamine (1-18:0, 2-18:1) in the vacuolar membrane. PS decarboxylase (1-18:0, 2-18:1), vacuolar membrane (EC 4.1.1.65), encoded by PSD2. PMID 22345606. model.S(1658,1178) curated (PR #222)
- phosphatidyl-L-serine (1-18:1, 2-18:1) → CO2 + phosphatidylethanolamine (1-18:1, 2-18:1) in the vacuolar membrane. PS decarboxylase (1-18:1, 2-18:1), vacuolar membrane (EC 4.1.1.65), encoded by PSD2. PMID 22345606. model.S(1658,1179) curated (PR #222)

Subsystem: Glycerophospholipid metabolism